Path2Models BMID000000140985: Starch and sucrose metabolism
Organism: Sorangium cellulosum (strain So ce56)
28 reactions and 43 genes.
The model assigns no subsystems; reactions are grouped by the KEGG pathway of their KEGG reaction, so a group may be only a fragment of its pathway. Arrows are two-way because the pipeline did not curate directions.

reaction | equation | compartment | EC | gene rule | PMID
alpha-D-Glucose 6-phosphate ketol-isomerase | beta-D-fructofuranose 6-phosphate(2-) <-> alpha-D-glucose 6-phosphate(2-) | intracellular | 5.3.1.9 | sce5669 | -
alpha-D-Glucose 1-phosphate 1,6-phosphomutase | alpha-D-glucose 6-phosphate(2-) <-> alpha-D-glucose 1-phosphate(2-) | intracellular | 5.4.2.10, 5.4.2.2, 5.4.2.5, 5.4.2.6, 5.4.2.8 | sce5498 or sce8057 | -
UTP:alpha-D-glucose-1-phosphate uridylyltransferase | H(+) + diphosphate(3-) + UDP-D-glucose(2-) <-> H(+) + UTP (3-) + alpha-D-glucose 1-phosphate(2-) | intracellular | 2.7.7.9 | sce3087 | -
UDP-glucose glucophosphohydrolase | H2O + UDP-D-glucose(2-) <-> 2 H(+) + UMP(2-) + alpha-D-glucose 1-phosphate(2-) | intracellular | 3.6.1.45, 3.6.1.8, 3.6.1.9 | sce4803 | -
CTP:alpha-D-glucose-1-phosphate cytidylyltransferase | H(+) + diphosphate(3-) + CDP-D-glucose(2-) <-> H(+) + CTP(3-) + alpha-D-glucose 1-phosphate(2-) | intracellular | 2.7.7.33 | sce4868 | -
ATP:alpha-D-glucose-1-phosphate adenylyltransferase | H(+) + ATP + alpha-D-glucose 1-phosphate(2-) <-> diphosphate(3-) + ADP-D-glucose | intracellular | 2.7.7.27 | sce5346 or sce7094 | -
ADP-glucose:1,4-alpha-D-glucan 4-alpha-D-glucosyltransferase | linear maltodextrin + ADP <-> ADP-D-glucose + linear maltodextrin | intracellular | 2.4.1.21 | sce1063 or sce3161 | -
1,4-alpha-D-Glucan:1,4-alpha-D-glucan 6-alpha-D-(1,4-alpha-D-glucano)-transferase | linear maltodextrin <-> starch | intracellular | 2.4.1.18 | sce4494 | -
1,4-alpha-D-Glucan glucanohydrolase | starch <-> starch + H2O | intracellular | 3.2.1.1 | sce0361 | -
1,4-alpha-D-Glucan glucohydrolase | starch + H2O <-> starch + alpha-D-glucose | intracellular | 3.2.1.10, 3.2.1.3 | sce0768 or sce4027 or sce4102 | -
1,4-alpha-D-Glucan:orthophosphate alpha-D-glucosyltransferase | linear maltodextrin + alpha-D-glucose 1-phosphate(2-) <-> starch + phosphate | intracellular | 2.4.1.1 | sce4388 | -
R09995 | alpha,alpha-trehalose <-> starch | intracellular | - | sce1303 or sce2378 or sce2391 or sce2392 or sce7170 | -
ATP:alpha-D-glucose 6-phosphotransferase | H(+) + alpha-D-glucose 6-phosphate(2-) + ADP <-> ATP + alpha-D-glucose | intracellular | 2.7.1.1, 2.7.1.2 | sce4351 or sce6033 or sce0674 | -
sucrose alpha-glucohydrolase | sucrose + H2O <-> beta-D-fructofuranose + alpha-D-glucose | intracellular | 3.2.1.20, 3.2.1.21, 3.2.1.22, 3.2.1.26, 3.2.1.48 | sce3449 | -
D-Glucoside glucohydrolase | H2O + D-glucoside <-> a primary alcohol + alpha-D-glucose | intracellular | 3.2.1.21 | sce2601 or sce3455 or sce4196 or sce4297 or sce6897 or sce7663 or sce8559 | -
maltose glucohydrolase | maltose + H2O <-> 2 alpha-D-glucose | intracellular | 3.2.1.20 | sce3449 or sce2377 | -
alpha-D-Glucose 6-phosphate phosphohydrolase | H2O + alpha-D-glucose 6-phosphate(2-) <-> phosphate + alpha-D-glucose | intracellular | 3.1.3.9 | sce0674 or sce4351 or sce6033 | -
ATP:D-fructose 6-phosphotransferase | H(+) + ADP + beta-D-fructofuranose 6-phosphate(2-) <-> beta-D-fructofuranose + ATP | intracellular | 2.7.1.1, 2.7.1.4 | sce6033 or sce6940 or sce8825 | -
1,4-alpha-D-Glucan:1,4-alpha-D-glucan 4-alpha-D-glycosyltransferase | maltose <-> D-glucopyranose + linear maltodextrin | intracellular | 2.4.1.25 | sce2377 or sce3449 | -
UDPglucose:D-glucose-6-phosphate 1-alpha-D-glucosyltransferase | H(+) + UDP + alpha,alpha-trehalose 6-phosphate(2-) <-> alpha-D-glucose 6-phosphate(2-) + UDP-D-glucose(2-) | intracellular | 2.4.1.15 | sce0488 or sce3268 | -
UDP-glucose:NAD+ 6-oxidoreductase | H2O + UDP-D-glucose(2-) + 2 NAD(+) <-> 3 H(+) + 2 NADH(2-) + UDP-alpha-D-glucuronate(3-) | intracellular | 1.1.1.22 | sce2793 | -
UDP-glucose:glycogen 4-alpha-D-glucosyltransferase | UDP + Cellulose <-> UDP-D-glucose(2-) + Cellulose | intracellular | 2.4.1.12 | sce4866 | -
1,4-beta-D-Glucan glucohydrolase | H2O + Cellulose <-> beta-D-glucose + Cellulose | intracellular | 3.2.1.21 | sce2601 or sce3455 or sce4196 or sce4297 or sce6897 or sce7663 or sce8559 | -
cellobiose glucohydrolase | H2O + cellobiose <-> 2 beta-D-glucose | intracellular | 3.2.1.21 | sce2601 or sce3455 or sce4196 or sce4297 or sce6897 or sce7663 or sce8559 | -
1,4-(1,3;1,4)-beta-D-Glucan 4-glucanohydrolase | H2O + Cellulose <-> cellobiose + Cellulose | intracellular | 3.2.1.4, 3.2.1.91 | sce1468 or sce4910 | -
Trehalose-6-phosphate phosphohydrolase | H2O + alpha,alpha-trehalose 6-phosphate(2-) <-> alpha,alpha-trehalose + phosphate | intracellular | 3.1.3.12 | sce0488 or sce3268 | -
Maltose alpha-D-glucosylmutase | alpha,alpha-trehalose <-> maltose | intracellular | 5.4.99.16, 5.4.99.6 | sce0361 | -
D-xylose xylohydrolase | H2O + 1,4-beta-D-Xylan <-> D-xylose + 1,4-beta-D-Xylan | intracellular | 3.2.1.37 | sce0125 or sce4884 | -

Genes: sce5669, sce5498, sce8057, sce4351, sce6033, sce0674, sce3087, sce2793, sce6940, sce8825, sce4803, sce2601, sce3455, sce4196, sce4297, sce6897, sce7663, sce8559, sce0125, sce4884, sce3449, sce1468, sce4910, sce4866, sce4868, sce0488, sce3268, sce5346, sce7094, sce4494, sce0361, sce0768, sce4027, sce4102, sce2377, sce4388, sce1063, sce3161, sce1303, sce2378, sce2391, sce2392, sce7170